Valine, Leucine, and Isoleucine Metabolism in Escherichia coli str. K-12 substr. MG1655
Subsystem of edd-s34l368t13-arcA-1L (JBEI/edd), a genome-scale metabolic model of Escherichia coli str. K-12 substr. MG1655. It holds 16 reactions and 15 genes.

- (R)-2,3-Dihydroxy-3-methylbutanoate -> 3-Methyl-2-oxobutanoate + H2O in the cytoplasm. dihydroxy-acid dehydratase (2,3-dihydroxy-3-methylbutanoate) (EC 4.2.1.9), encoded by ilvD [b3771].
- 3-Methyl-2-oxobutanoate + Acetyl-CoA + H2O -> 3-Carboxy-3-hydroxy-4-methylpentanoate + CoA + H+ in the cytoplasm. 2-isopropylmalate synthase (EC 4.1.3.12), encoded by leuA [b0074].
- 2-Isopropylmaleate + H2O <-> 3-Carboxy-3-hydroxy-4-methylpentanoate in the cytoplasm. 2-isopropylmalate hydratase (EC 4.2.1.33), encoded by leuD [b0071] and leuC [b0072].
- 2-Oxoglutarate + L-Valine <-> 3-Methyl-2-oxobutanoate + L-Glutamate in the cytoplasm. valine transaminase (EC 2.6.1.42), encoded by ilvE [b3770].
- 3-Methyl-2-oxobutanoate + L-Alanine <-> Pyruvate + L-Valine in the cytoplasm. Valine-pyruvate aminotransferase (EC 2.6.1.66), encoded by avtA [b3572].
- 2-Oxobutanoate + H+ + Pyruvate -> (S)-2-Aceto-2-hydroxybutanoate + CO2 in the cytoplasm. 2-aceto-2-hydroxybutanoate synthase (EC 2.2.1.6), encoded by (ilvN [b3670] and ilvB [b3671]) or (ilvI [b0077] and ilvH [b0078]).
- (S)-2-Aceto-2-hydroxybutanoate + H+ + NADPH <-> (R)-2,3-Dihydroxy-3-methylpentanoate + NADP+ in the cytoplasm. ketol-acid reductoisomerase (2-Acetolactate) (EC 1.1.1.86), encoded by ilvC [b3774].
- (R)-2,3-Dihydroxy-3-methylpentanoate -> (S)-3-Methyl-2-oxopentanoate + H2O in the cytoplasm. Dihydroxy-acid dehydratase (2,3-dihydroxy-3-methylpentanoate) (EC 4.2.1.9), encoded by ilvD [b3771].
- 2-Oxoglutarate + L-Isoleucine <-> (S)-3-Methyl-2-oxopentanoate + L-Glutamate in the cytoplasm. isoleucine transaminase (EC 2.6.1.42), encoded by ilvE [b3770].
- 4-Methyl-2-oxopentanoate + L-Glutamate -> 2-Oxoglutarate + L-Leucine in the cytoplasm. leucine transaminase (irreversible) (EC 2.6.1.42), encoded by ilvE [b3770] or tyrB [b4054].
- H+ + 2 Pyruvate -> (S)-2-Acetolactate + CO2 in the cytoplasm. acetolactate synthase (EC 4.1.3.18), encoded by (ilvN [b3670] and ilvB [b3671]) or (ilvI [b0077] and ilvH [b0078]).
- (R)-2,3-Dihydroxy-3-methylbutanoate + NADP+ <-> (S)-2-Acetolactate + H+ + NADPH in the cytoplasm. ketol-acid reductoisomerase (2,3-dihydroxy-3-methylbutanoate) (EC 1.1.1.86), encoded by ilvC [b3774].
- 3-Carboxy-2-hydroxy-4-methylpentanoate + NAD+ -> 3-Carboxy-4-methyl-2-oxopentanoate + H+ + NADH in the cytoplasm. 3-isopropylmalate dehydrogenase (EC 1.1.1.85), encoded by leuB [b0073].
- 3-Carboxy-4-methyl-2-oxopentanoate + H+ -> 4-Methyl-2-oxopentanoate + CO2 in the cytoplasm. 2-Oxo-4-methyl-3-carboxypentanoate decarboxylation (EC 1.1.1.85), spontaneous (no gene).
- 3-Carboxy-2-hydroxy-4-methylpentanoate <-> 2-Isopropylmaleate + H2O in the cytoplasm. 3-isopropylmalate dehydratase (EC 4.2.1.33), encoded by leuD [b0071] and leuC [b0072].
- L-Threonine -> 2-Oxobutanoate + Ammonium in the cytoplasm. L-threonine deaminase (EC 4.3.1.19), encoded by tdcB [b3117] or ilvA [b3772].